# Cardiolipin Biosynthesis CL(i-14:0/i-12:0/i-22:0/a-15:0) (SMP0061935, PW062887)

Organism: Homo sapiens
Category: Metabolite Pathway / Disease

## Description
Cardiolipin (CL) is an important component of the inner mitochondrial membrane where it constitutes about 20% of the total lipid composition. It is essential for the optimal function of numerous enzymes that are involved in mitochondrial energy metabolism. (Wikipedia) Cardiolipin biosynthesis occurs mainly in the mitochondria, but there also exists an alternative synthesis route for CDP-diacylglycerol that takes place in the endoplasmic reticulum. This second route may supplement this pathway. All membrane-localized enzymes are coloured dark green in the image. First, dihydroxyacetone phosphate (or glycerone phosphate) from glycolysis is used by the cytosolic enzyme glycerol-3-phosphate dehydrogenase [NAD(+)] to synthesize sn-glycerol 3-phosphate. Second, the mitochondrial outer membrane enzyme glycerol-3-phosphate acyltransferase esterifies an acyl-group to the sn-1 position of sn-glycerol 3-phosphate to form 1-acyl-sn-glycerol 3-phosphate (lysophosphatidic acid or LPA). Third, the enzyme 1-acyl-sn-glycerol-3-phosphate acyltransferase converts LPA into phosphatidic acid (PA or 1,2-diacyl-sn-glycerol 3-phosphate) by esterifying an acyl-group to the sn-2 position of the glycerol backbone. PA is then transferred to the inner mitochondrial membrane to continue cardiolipin synthesis. Fourth, magnesium-dependent phosphatidate cytidylyltransferase catalyzes the conversion of PA into CDP-diacylglycerol. Fifth, CDP-diacylglycerol--glycerol-3-phosphate 3-phosphatidyltransferase synthesizes phosphatidylglycerophosphate (PGP). Sixth, phosphatidylglycerophosphatase and protein-tyrosine phosphatase dephosphorylates PGP to form phosphatidylglycerol (PG). Last, cardiolipin synthase catalyzes the synthesis of cardiolipin by transferring a phosphatidyl group from a second CDP-diacylglycerol to PG. It requires a divalent metal cation cofactor. Newly synthesized cardiolipins undergo remodeling, a process carried out by the enzyme tafazzin. A mutated tafazzin gene disrupts this post-synthetic remodeling and causes Barth syndrome (BTHS), an X-linked human disease (PMID: 16973164). BTHS patients seem to lack acyl specificity and consequently, many potential cardiolipin species can exist (PMID: 16226238).

## Proteins
Phosphatidate cytidylyltransferase 2 (CDS2, O95674); Cardiolipin synthase (CRLS1, Q9UJA2); CDP-diacylglycerol--glycerol-3-phosphate 3-phosphatidyltransferase, mitochondrial (PGS1, Q32NB8); Glycerol-3-phosphate acyltransferase 1, mitochondrial (GPAM, Q9HCL2); Glycerol-3-phosphate dehydrogenase [NAD(+)], cytoplasmic (GPD1, P21695); Phosphatidylglycerophosphatase and protein-tyrosine phosphatase 1 (PTPMT1, Q8WUK0); 1-acyl-sn-glycerol-3-phosphate acyltransferase epsilon (AGPAT5, Q9NUQ2)

## Metabolites
CDP-DG(i-14:0/i-12:0); CDP-DG(i-22:0/a-15:0); CL(i-14:0/i-12:0/i-22:0/a-15:0); Coenzyme A; Cytidine monophosphate; Cytidine triphosphate; Dihydroxyacetone phosphate; Glycerol 3-phosphate; Hydrogen Ion; Isododecanoyl-CoA; Isotetradecanoyl-CoA; LPA(i-14:0/0:0); NAD; NADH; PA(i-14:0/i-12:0); PG(i-14:0/i-12:0); PGP(i-14:0/i-12:0); Phosphate; Pyrophosphate; Water

## Steps
1. NADH + Dihydroxyacetone phosphate + Hydrogen Ion => NAD + Glycerol 3-phosphate; enzyme: Glycerol-3-phosphate dehydrogenase [NAD(+)], cytoplasmic (GPD1)
2. Isotetradecanoyl-CoA + Glycerol 3-phosphate => Coenzyme A + LPA(i-14:0/0:0); enzyme: Glycerol-3-phosphate acyltransferase 1, mitochondrial (GPAM)
3. LPA(i-14:0/0:0) + Isododecanoyl-CoA => Coenzyme A + PA(i-14:0/i-12:0); enzyme: 1-acyl-sn-glycerol-3-phosphate acyltransferase epsilon (AGPAT5)
4. PA(i-14:0/i-12:0) + Cytidine triphosphate => CDP-DG(i-14:0/i-12:0) + Pyrophosphate; enzyme: Phosphatidate cytidylyltransferase 2 (CDS2); EC 2.7.7.41
5. CDP-DG(i-14:0/i-12:0) + Glycerol 3-phosphate => Cytidine monophosphate + PGP(i-14:0/i-12:0); enzyme: CDP-diacylglycerol--glycerol-3-phosphate 3-phosphatidyltransferase, mitochondrial (PGS1); EC 2.7.8.5
6. Water + PGP(i-14:0/i-12:0) => PG(i-14:0/i-12:0) + Phosphate; enzyme: Phosphatidylglycerophosphatase and protein-tyrosine phosphatase 1 (PTPMT1)
7. PG(i-14:0/i-12:0) + CDP-DG(i-22:0/a-15:0) => Cytidine monophosphate + CL(i-14:0/i-12:0/i-22:0/a-15:0); enzyme: Cardiolipin synthase (CRLS1)

## Linked pathways
Glycolysis via Dihydroxyacetone phosphate

## References
PMID 16678169, PMID 21173190, PMID 22409430, PMID 18238778, PMID 16460752, PMID 24549054, PMID 7772607, PMID 14702039, PMID 17974005